iECSF_1327 (pascalaldo/bigg_models_data): Transport, periplasmatic
Organism: an organism or community that the file does not name
7 reactions and 2 genes.
The model file names no subsystems; reactions are grouped by the subsystem or pathway that their identifiers have in BiGG, VMH, KEGG or MetaCyc, so a group may be only a fragment of its pathway.

- L-Alanine [periplasm] + H+ [periplasm] ⇌ L-Alanine [cytosol] + H+ [cytosol]. L-alanine reversible transport via proton symport (periplasm), no gene assigned.
- L-Aspartate [periplasm] + H+ [periplasm] ⇌ L-Aspartate [cytosol] + H+ [cytosol]. L-aspartate transport in via proton symport (periplasm) reversible, no gene assigned.
- Cytidine [periplasm] + H+ [periplasm] ⇌ Cytidine [cytosol] + H+ [cytosol]. cytidine transport in via proton symport, reversible (periplasm), encoded by ECSF_2269.
- Glycine [periplasm] + H+ [periplasm] ⇌ Glycine [cytosol] + H+ [cytosol]. glycine reversible transport via proton symport (periplasm), no gene assigned.
- H+ [periplasm] + Thymidine [periplasm] ⇌ H+ [cytosol] + Thymidine [cytosol]. thymidine transport in via proton symport, reversible (periplasm), encoded by ECSF_2269.
- H+ [periplasm] + Uracil [periplasm] ⇌ H+ [cytosol] + Uracil [cytosol]. uracil transport in via proton symport, reversible (periplasm), encoded by ECSF_0912.
- H+ [periplasm] + Uridine [periplasm] ⇌ H+ [cytosol] + Uridine [cytosol]. uridine transport in via proton symport, reversible (periplasm), encoded by ECSF_2269.